A KEGG organism pathway
Organism: Corynebacterium gottingense (Prokaryotes > Bacteria > Actinomycetota > Corynebacterium)
The steps and any description are KEGG's general ones. This genome's genes are matched to them by orthology.
Only part of this genome's gene assignments is listed here. (part 5 of 5)

## Further reactions
  Thiamin diphosphate <=> Thiamin monophosphate. Thiamin diphosphate + H2O <=> Thiamin monophosphate + Orthophosphate (R00615, EC 3.6.1.-). Catalysed by ribosome biogenesis GTPase / thiamine phosphate phosphatase: rsgA.
  Thiamin diphosphate <=> Thiamin triphosphate. Thiamin diphosphate + ADP <=> Thiamin triphosphate + AMP (R11319, EC 2.7.4.3). Catalysed by adenylate kinase: adk.
  1-Phosphatidyl-D-myo-inositol <=> Inositol 1-phosphate. 1-Phosphatidyl-D-myo-inositol + H2O <=> Inositol 1-phosphate + 1,2-Diacyl-sn-glycerol (R03332, EC 3.1.4.3). Catalysed by phospholipase C: plcN (CGOTT_08965).
  Inositol 1-phosphate <=> myo-Inositol. Inositol 1-phosphate + H2O <=> myo-Inositol + Orthophosphate (R01185, EC 3.1.3.25). Catalysed by myo-inositol-1(or 4)-monophosphatase: suhB2, impA.
  1-Phosphatidyl-D-myo-inositol <=> Phosphatidyl-myo-inositol monomannoside. GDP-D-mannose + 1-Phosphatidyl-D-myo-inositol <=> GDP + Phosphatidyl-myo-inositol monomannoside (R12038, EC 2.4.1.345). Catalysed by phosphatidyl-myo-inositol alpha-mannosyltransferase: pimA (CGOTT_06575).
  Phosphatidyl-myo-inositol monomannoside <=> Triacylated phosphatidyl-myo-inositol monomannoside. Acyl-CoA + Phosphatidyl-myo-inositol monomannoside <=> CoA + Triacylated phosphatidyl-myo-inositol monomannoside (R12039, EC 2.3.1.265). Catalysed by phosphatidylinositol dimannoside acyltransferase: CGOTT_06580.
  Triacylated phosphatidyl-myo-inositol monomannoside <=> Triacylated phosphatidyl-myo-inositol dimannoside. GDP-D-mannose + Triacylated phosphatidyl-myo-inositol monomannoside <=> GDP + Triacylated phosphatidyl-myo-inositol dimannoside (R12041, EC 2.4.1.346). Catalysed by phosphatidyl-myo-inositol dimannoside synthase: pimB (CGOTT_07965).
  Phosphatidyl-myo-inositol monomannoside <=> Phosphatidyl-myo-inositol dimannoside. GDP-D-mannose + Phosphatidyl-myo-inositol monomannoside <=> GDP + Phosphatidyl-myo-inositol dimannoside (R12040, EC 2.4.1.346). Catalysed by phosphatidyl-myo-inositol dimannoside synthase: pimB.
  Phosphatidyl-myo-inositol dimannoside <=> Triacylated phosphatidyl-myo-inositol dimannoside. Acyl-CoA + Phosphatidyl-myo-inositol dimannoside <=> CoA + Triacylated phosphatidyl-myo-inositol dimannoside (R12042, EC 2.3.1.265). Catalysed by phosphatidylinositol dimannoside acyltransferase: CGOTT_06580.
  2-Polyprenyl-6-methoxy-1,4-benzoquinone <=> 2-Polyprenyl-3-methyl-6-methoxy-1,4-benzoquinone. 2-Polyprenyl-6-methoxy-1,4-benzoquinone + S-Adenosyl-L-methionine <=> 2-Polyprenyl-3-methyl-6-methoxy-1,4-benzoquinone + S-Adenosyl-L-homocysteine (R08774). Catalysed by demethylmenaquinone methyltransferase / 2-methoxy-6-polyprenyl-1,4-benzoquinol methylase: ubiE1.
  meso-2,6-Diaminoheptanedioate <=> UDP-N-acetylmuramoyl-L-alanyl-gamma-D-glutamyl-meso-2,6-diaminopimelate. ATP + UDP-N-acetylmuramoyl-L-alanyl-D-glutamate + meso-2,6-Diaminoheptanedioate <=> ADP + Orthophosphate + UDP-N-acetylmuramoyl-L-alanyl-gamma-D-glutamyl-meso-2,6-diaminopimelate (R02788, EC 6.3.2.13). Catalysed by UDP-N-acetylmuramoyl-L-alanyl-D-glutamate--2,6-diaminopimelate ligase: murE (CGOTT_07880).
  UDP-N-acetylmuramoyl-L-alanyl-gamma-D-glutamyl-meso-2,6-diaminopimelate <=> UDP-N-acetylmuramoyl-L-alanyl-D-glutamyl-6-carboxy-L-lysyl-D-alanyl-D-alanine. ATP + UDP-N-acetylmuramoyl-L-alanyl-gamma-D-glutamyl-meso-2,6-diaminopimelate + D-Alanyl-D-alanine <=> ADP + Orthophosphate + UDP-N-acetylmuramoyl-L-alanyl-D-glutamyl-6-carboxy-L-lysyl-D-alanyl-D-alanine (R04617, EC 6.3.2.10). Catalysed by UDP-N-acetylmuramoyl-tripeptide--D-alanyl-D-alanine ligase: murF (CGOTT_07875).
  UDP-N-acetylmuramoyl-L-alanyl-D-glutamyl-6-carboxy-L-lysyl-D-alanyl-D-alanine <=> Undecaprenyl-diphospho-N-acetylmuramoyl-L-alanyl-D-glutamyl-meso-2,6-diaminopimeloyl-D-alanyl-D-alanine. UDP-N-acetylmuramoyl-L-alanyl-D-glutamyl-6-carboxy-L-lysyl-D-alanyl-D-alanine + di-trans,poly-cis-Undecaprenyl phosphate <=> UMP + Undecaprenyl-diphospho-N-acetylmuramoyl-L-alanyl-D-glutamyl-meso-2,6-diaminopimeloyl-D-alanyl-D-alanine (R05630, EC 2.7.8.13). Catalysed by phospho-N-acetylmuramoyl-pentapeptide-transferase: mraY (CGOTT_07870).
  Undecaprenyl-diphospho-N-acetylmuramoyl-L-alanyl-D-glutamyl-meso-2,6-diaminopimeloyl-D-alanyl-D-alanine <=> Undecaprenyl-diphospho-N-acetylmuramoyl-(N-acetylglucosamine)-L-alanyl-D-glutamyl-meso-2,6-diaminopimeloyl-D-alanyl-D-alanine. Undecaprenyl-diphospho-N-acetylmuramoyl-L-alanyl-D-glutamyl-meso-2,6-diaminopimeloyl-D-alanyl-D-alanine + UDP-N-acetyl-alpha-D-glucosamine <=> Undecaprenyl-diphospho-N-acetylmuramoyl-(N-acetylglucosamine)-L-alanyl-D-glutamyl-meso-2,6-diaminopimeloyl-D-alanyl-D-alanine + UDP (R05032, EC 2.4.1.227). Catalysed by UDP-N-acetylglucosamine--N-acetylmuramyl-(pentapeptide) pyrophosphoryl-undecaprenol N-acetylglucosamine transferase: murG (CGOTT_07855).
  Sucrose <=> D-Glucose + D-Fructose. Sucrose + H2O <=> D-Fructose + D-Glucose (R00801, EC 3.2.1.26). Catalysed by beta-fructofuranosidase: scrB (CGOTT_01805), CGOTT_04455.
  UDP-glucose <=> alpha,alpha'-Trehalose 6-phosphate. UDP-glucose + alpha-D-Glucose 6-phosphate <=> UDP + alpha,alpha'-Trehalose 6-phosphate (R02737, EC 2.4.1.15). Catalysed by trehalose 6-phosphate synthase: otsA (CGOTT_09925).
  alpha,alpha'-Trehalose 6-phosphate <=> alpha,alpha-Trehalose. alpha,alpha'-Trehalose 6-phosphate + H2O <=> alpha,alpha-Trehalose + Orthophosphate (R02778, EC 3.1.3.12). Catalysed by trehalose 6-phosphate phosphatase: otsB (CGOTT_09935).
  O-Succinyl-L-homoserine <=> 2-Oxobutanoate. O-Succinyl-L-homoserine + H2O <=> 2-Oxobutanoate + Succinate + Ammonia (R00999, EC 2.5.1.48). Catalysed by cystathionine gamma-synthase: metB.
  O-Succinyl-L-homoserine <=> L-Homocysteine. O-Succinyl-L-homoserine + Hydrogen sulfide <=> L-Homocysteine + Succinate (R01288, EC 2.5.1.48). Catalysed by cystathionine gamma-synthase: metB.
  Phenylacetyl-CoA <=> Phenylacetic acid. Phenylacetyl-CoA + H2O <=> Phenylacetic acid + CoA (R09840, EC 3.1.2.-). Catalysed by acyl-CoA thioesterase: paaI (CGOTT_11580).
  3-Hydroxyanthranilate <=> Cinnavalininate. 2 3-Hydroxyanthranilate + 4 Oxygen <=> Cinnavalininate + 2 Superoxide + 2 Hydrogen peroxide + 2 H+ (R02670, EC 1.11.1.6). Catalysed by catalase: katA (CGOTT_00770).
  Nicotinate D-ribonucleotide <=> Nicotinate. Nicotinate D-ribonucleotide + Diphosphate + ADP + Orthophosphate <=> Nicotinate + 5-Phospho-alpha-D-ribose 1-diphosphate + ATP + H2O + H+ (R01724, EC 6.3.4.21). Catalysed by nicotinate phosphoribosyltransferase: pncB1 (CGOTT_09495).
  Nicotinate <=> Nicotinamide. Nicotinamide + H2O <=> Nicotinate + Ammonia (R01268, EC 3.5.1.19). Catalysed by nicotinamidase/pyrazinamidase: CGOTT_09410.
  Nicotinate D-ribonucleotide <=> Deamino-NAD+. Deamino-NAD+ + H2O <=> AMP + Nicotinate D-ribonucleotide (R03004, EC 3.6.1.22). Catalysed by NAD+ diphosphatase: nudC (CGOTT_02965).
  Nicotinate D-ribonucleotide <=> Nicotinate D-ribonucleoside. Nicotinate D-ribonucleotide + H2O <=> Nicotinate D-ribonucleoside + Orthophosphate (R03346, EC 3.1.3.5). Catalysed by 5'-nucleotidase: yhcR1, yhcR2; 5'-nucleotidase: nagD.
  NAD+ <=> NADP+. ATP + NAD+ <=> ADP + NADP+ (R00104, EC 2.7.1.23). Catalysed by NAD+ kinase: ppnK (CGOTT_05665).
  NAD+ <=> Nicotinamide. NAD+ + Histone N6-acetyl-L-lysine + H2O <=> Nicotinamide + Histone-L-lysine + O-Acetyl-ADP-ribose + H+ (R10633, EC 2.3.1.286). Catalysed by NAD-dependent protein deacetylase/lipoamidase: cobB2 (CGOTT_07265).
  NAD+ <=> Nicotinamide. NAD+ + Protein N6-acetyl-L-lysine + H2O <=> Nicotinamide + Protein lysine + O-Acetyl-ADP-ribose + H+ (R10634, EC 2.3.1.286). Catalysed by NAD-dependent protein deacetylase/lipoamidase: cobB2.
  dGDP <=> dGTP. dGTP + Pyruvate <=> dGDP + Phosphoenolpyruvate (R01858, EC 2.7.1.40). Catalysed by pyruvate kinase: pyk.
  dGDP <=> dGMP. ATP + dGMP <=> ADP + dGDP (R02090, EC 2.7.4.8). Catalysed by guanylate kinase: gmk.
  dCDP <=> dCMP. ATP + dCMP <=> ADP + dCDP (R01665, EC 2.7.4.25). Catalysed by CMP/dCMP kinase: cmk.
  L-Alanine <=> D-Alanine (R00401, EC 5.1.1.1). Catalysed by alanine racemase: alr (CGOTT_02045).
  Formate <=> CO2. Formate + NAD+ <=> H+ + CO2 + NADH (R00519, EC 1.17.1.9). Catalysed by formate dehydrogenase major subunit: fdhA (CGOTT_04285), fdnG (CGOTT_04290); formate dehydrogenase iron-sulfur subunit: fdnH (CGOTT_04295).
  Indole <=> L-Tryptophan. L-Serine + Indole <=> L-Tryptophan + H2O (R00674, EC 4.2.1.20). Catalysed by tryptophan synthase alpha chain: trpA; tryptophan synthase beta chain: trpB.
  Pyridoxamine phosphate <=> Pyridoxamine. ATP + Pyridoxamine <=> ADP + Pyridoxamine phosphate (R02493, EC 2.7.1.35). Catalysed by pyridoxine kinase: pdxY1, pdxY2.
  O-Phospho-L-serine <=> L-Cysteine. O-Phospho-L-serine + Hydrogen sulfide <=> L-Cysteine + Orthophosphate (R07274, EC 2.5.1.47). Catalysed by cysteine synthase: cysK1.
  dTTP <=> dTMP. dTTP + H2O <=> dTMP + Diphosphate (R11323, EC 3.6.1.-). Catalysed by nucleoside triphosphate pyrophosphatase: yceF.
  Thymidine <=> dTMP. dTMP + H2O <=> Thymidine + Orthophosphate (R01569, EC 3.1.3.5). Catalysed by 5'-nucleotidase: yhcR1, yhcR2; 5'-nucleotidase: nagD.
  Coenzyme F420 <=> Coenzyme F420-3. ATP + Coenzyme F420 + L-Glutamate <=> ADP + Coenzyme F420-3 + Orthophosphate (R09401, EC 6.3.2.32). Catalysed by gamma-F420-2:alpha-L-glutamate ligase: rimK (CGOTT_09160).
  7,8-Diaminononanoate <=> 8-Amino-7-(carboxyamino)nonanoate. 7,8-Diaminononanoate + CO2 <=> 8-Amino-7-(carboxyamino)nonanoate (R12933, EC 6.3.3.3). Catalysed by dethiobiotin synthetase: bioD.
  Biotin <=> Biotinyl-5'-AMP. ATP + Biotin <=> Diphosphate + Biotinyl-5'-AMP (R01074, EC 6.3.4.15). Catalysed by BirA family transcriptional regulator, biotin operon repressor / biotin---[acetyl-CoA-carboxylase] ligase: birA (CGOTT_02675).
  Biotinyl-5'-AMP <=> Holo-[carboxylase]. Biotinyl-5'-AMP + Apo-[carboxylase] <=> AMP + Holo-[carboxylase] (R05145, EC 6.3.4.15). Catalysed by BirA family transcriptional regulator, biotin operon repressor / biotin---[acetyl-CoA-carboxylase] ligase: birA.
  HCO3- <=> CO2. HCO3- + H+ <=> CO2 + H2O (R10092, EC 4.2.1.1). Catalysed by carbonic anhydrase: mtcA2 (CGOTT_10005).
  ADP-glucose <=> alpha-Maltose 1-phosphate. ADP-glucose + D-Glucose 1-phosphate <=> ADP + alpha-Maltose 1-phosphate (R11530, EC 2.4.1.342). Catalysed by alpha-maltose-1-phosphate synthase: glgA (CGOTT_04460).
  alpha-Maltose 1-phosphate <=> Amylose. alpha-Maltose 1-phosphate + Amylose(n) <=> Orthophosphate + Amylose(n+2) (R09994, EC 2.4.99.16). Catalysed by starch synthase (maltosyl-transferring): glgE (CGOTT_04950).
  Starch <=> Dextrin. Starch <=> Dextrin + Maltose (R02112, EC 3.2.1.1). Catalysed by maltose alpha-D-glucosyltransferase / alpha-amylase: treS (CGOTT_08945).
  Maltodextrin <=> Maltose. Maltodextrin + H2O <=> Maltose (R11262, EC 3.2.1.1). Catalysed by maltose alpha-D-glucosyltransferase / alpha-amylase: treS.
  Maltose <=> alpha,alpha-Trehalose (R01557, EC 5.4.99.16). Catalysed by maltose alpha-D-glucosyltransferase / alpha-amylase: treS.
  Maltose <=> D-Glucose. Amylose + n D-Glucose <=> n Maltose (R05196, EC 2.4.1.25). Catalysed by 4-alpha-glucanotransferase: malQ.
  Tetrahydrobiopterin <=> 7,8-Dihydrobiopterin. Tetrahydrobiopterin + NADP+ <=> 7,8-Dihydrobiopterin + NADPH + H+ (R11765, EC 1.5.1.3). Catalysed by dihydrofolate reductase: folA.
  Reduced FMN <=> FMN. Reduced FMN + NADP+ <=> FMN + NADPH + H+ (R05706, EC 1.5.1.38). Catalysed by FMN reductase: CGOTT_06475.
  5-Oxoproline <=> L-Glutamate. ATP + 5-Oxoproline + 2 H2O <=> ADP + Orthophosphate + L-Glutamate (R00251, EC 3.5.2.9). Catalysed by 5-oxoprolinase (ATP-hydrolysing) subunit A: CGOTT_03760.
  Propanoate <=> Propanoyl phosphate. ATP + Propanoate <=> ADP + Propanoyl phosphate (R01353, EC 2.7.2.1). Catalysed by acetate kinase: ackA.
  D-Tagatose 6-phosphate <=> D-Tagatose 1,6-bisphosphate. D-Tagatose 6-phosphate + ATP <=> D-Tagatose 1,6-bisphosphate + ADP (R03236, EC 2.7.1.11). Catalysed by ATP-dependent phosphofructokinase / diphosphate-dependent phosphofructokinase: pfkA.
  myo-Inositol 4-phosphate <=> myo-Inositol. myo-Inositol 4-phosphate + H2O <=> myo-Inositol + Orthophosphate (R01186, EC 3.1.3.25). Catalysed by myo-inositol-1(or 4)-monophosphatase: suhB2, impA.
  3,4-Dihydroxymandelaldehyde <=> 3,4-Dihydroxyphenylethyleneglycol. 3,4-Dihydroxyphenylethyleneglycol + NAD+ <=> 3,4-Dihydroxymandelaldehyde + NADH + H+ (R04880, EC 1.1.1.1). Catalysed by alcohol dehydrogenase, propanol-preferring: adh.
  3'-Phosphoadenylyl sulfate <=> Adenylyl sulfate. 3'-Phosphoadenylyl sulfate + H2O <=> Adenylyl sulfate + Orthophosphate (R00508, EC 3.1.3.7). Catalysed by 3'(2'), 5'-bisphosphate nucleotidase: cysQ (CGOTT_03470); bifunctional oligoribonuclease and PAP phosphatase NrnA: nrnA (CGOTT_07185).
  UDP-L-arabinose <=> UDP-L-arabinofuranose (R09009, EC 5.4.99.9). Catalysed by UDP-galactopyranose mutase: glf.
  Raffinose <=> Melibiose. Raffinose + H2O <=> Melibiose + D-Fructose (R02410, EC 3.2.1.26). Catalysed by beta-fructofuranosidase: scrB, CGOTT_04455.
  Stachyose <=> D-Gal alpha 1->6D-Gal alpha 1->6D-Glucose. Stachyose + H2O <=> D-Gal alpha 1->6D-Gal alpha 1->6D-Glucose + D-Fructose (R03635, EC 3.2.1.26). Catalysed by beta-fructofuranosidase: scrB, CGOTT_04455.
  sn-Glycerol 3-phosphate <=> Glycerol. sn-Glycerol 3-phosphate + H2O <=> Glycerol + Orthophosphate (R00841, EC 3.1.3.21). Catalysed by glycerol-1-phosphatase: yutF (CGOTT_05650).
  sn-Glycerol 3-phosphate <=> Glycerone phosphate. sn-Glycerol 3-phosphate + NAD+ <=> Glycerone phosphate + NADH + H+ (R00842, EC 1.1.1.94). Catalysed by glycerol-3-phosphate dehydrogenase (NAD(P)+): gpsA (CGOTT_05330).
  sn-Glycerol 3-phosphate <=> Glycerone phosphate. sn-Glycerol 3-phosphate + NADP+ <=> Glycerone phosphate + NADPH + H+ (R00844, EC 1.1.1.94). Catalysed by glycerol-3-phosphate dehydrogenase (NAD(P)+): gpsA.
  sn-Glycerol 3-phosphate <=> Glycerol. ATP + Glycerol <=> ADP + sn-Glycerol 3-phosphate (R00847, EC 2.7.1.30). Catalysed by glycerol kinase: glpK (CGOTT_10970).
  CDP-diacylglycerol <=> Phosphatidylglycerophosphate. CDP-diacylglycerol + sn-Glycerol 3-phosphate <=> CMP + Phosphatidylglycerophosphate (R01801, EC 2.7.8.5). Catalysed by CDP-diacylglycerol---glycerol-3-phosphate 3-phosphatidyltransferase: pgsA2 (CGOTT_07050).
  Cardiolipin <=> Phosphatidylglycerol. 2 Phosphatidylglycerol <=> Cardiolipin + Glycerol (R07390, EC 2.7.8.-). Catalysed by cardiolipin synthase A/B: cls (CGOTT_10280).
  D-Glucose 6-phosphate <=> D-Glucose. ATP + D-Glucose <=> ADP + D-Glucose 6-phosphate (R00299, EC 2.7.1.2). Catalysed by glucokinase: glkA.
  D-Glucose 6-phosphate <=> D-Fructose 6-phosphate (R00771, EC 5.3.1.9). Catalysed by glucose-6-phosphate isomerase: pgi.
  Cys-Gly <=> Glycine + L-Cysteine. Cys-Gly + H2O <=> L-Cysteine + Glycine (R00899, EC 3.4.11.1, 3.4.11.2). Catalysed by leucyl aminopeptidase: pepA (CGOTT_08050); aminopeptidase N: pepN (CGOTT_09290).
  R-S-Cysteinylglycine <=> S-Substituted L-cysteine. R-S-Cysteinylglycine + H2O <=> S-Substituted L-cysteine + Glycine (R04951, EC 3.4.11.1, 3.4.11.2). Catalysed by leucyl aminopeptidase: pepA; aminopeptidase N: pepN.
  Nitroalkane <=> Nitrite. Ethylnitronate + Oxygen + Reduced FMN <=> Acetaldehyde + Nitrite + FMN + H2O (R00025, EC 1.13.12.16). Catalysed by nitronate monooxygenase: CGOTT_03910, pyrD2 (CGOTT_06670).
  L-Asparagine <=> L-Aspartate. L-Asparagine + H2O <=> L-Aspartate + Ammonia (R00485, EC 3.5.1.1). Catalysed by L-asparaginase: ansA (CGOTT_07800).
  Formamide <=> Ammonia. Formamide + H2O <=> Formate + Ammonia (R00524, EC 3.5.1.49). Catalysed by formamidase: amdA2 (CGOTT_08825).
  L-Asparagine <=> L-Aspartate. ATP + L-Aspartate + L-Glutamine + H2O <=> AMP + Diphosphate + L-Asparagine + L-Glutamate (R00578, EC 6.3.5.4). Catalysed by asparagine synthase (glutamine-hydrolysing): asnB (CGOTT_08015).
  ITP <=> IMP. ITP + H2O <=> IMP + Diphosphate (R00720, EC 3.6.1.66). Catalysed by XTP/dITP diphosphohydrolase: CGOTT_09450.
  ITP <=> IDP. ATP + IDP <=> ADP + ITP (R00722, EC 2.7.4.6). Catalysed by nucleoside-diphosphate kinase: ndk.
  Ethanol <=> Acetaldehyde. Ethanol + NADP+ <=> Acetaldehyde + NADPH + H+ (R00746, EC 1.1.1.2). Catalysed by alcohol dehydrogenase (NADP+): adhA (CGOTT_08270).
  Ethanol <=> Acetaldehyde. Ethanol + NAD+ <=> Acetaldehyde + NADH + H+ (R00754, EC 1.1.1.1). Catalysed by alcohol dehydrogenase, propanol-preferring: adh.
  Mannitol <=> D-Fructose. Mannitol + NAD+ <=> D-Fructose + NADH + H+ (R00868, EC 1.1.1.67). Catalysed by mannitol 2-dehydrogenase: mtlK (CGOTT_11685).
  Dolichyl phosphate D-mannose <=> GDP-mannose + Dolichyl phosphate. GDP-mannose + Dolichyl phosphate <=> GDP + Dolichyl phosphate D-mannose (R01009, EC 2.4.1.83). Catalysed by dolichol-phosphate mannosyltransferase: CGOTT_05875.
  D-Ribose <=> D-Ribose 5-phosphate. ATP + D-Ribose <=> ADP + D-Ribose 5-phosphate (R01051, EC 2.7.1.15). Catalysed by ribokinase: rbsK (CGOTT_09005).
  O-Acetyl-L-homoserine <=> L-Homocysteine. O-Acetyl-L-homoserine + Hydrogen sulfide <=> L-Homocysteine + Acetate (R01287, EC 2.5.1.49). Catalysed by O-acetylhomoserine (thiol)-lyase: metZ.
  Deoxycytidine <=> dCMP. dCMP + H2O <=> Deoxycytidine + Orthophosphate (R01664, EC 3.1.3.5). Catalysed by 5'-nucleotidase: yhcR1, yhcR2; 5'-nucleotidase: nagD.
  (R)-S-Lactoylglutathione <=> (R)-Lactate. (R)-S-Lactoylglutathione + H2O <=> Glutathione + (R)-Lactate (R01736, EC 3.1.2.6). Catalysed by hydroxyacylglutathione hydrolase: CGOTT_06490.
  O-Acetyl-L-homoserine <=> L-Homoserine. Acetyl-CoA + L-Homoserine <=> CoA + O-Acetyl-L-homoserine (R01776, EC 2.3.1.31). Catalysed by homoserine O-acetyltransferase/O-succinyltransferase: metX.
  O-Acetyl-L-homoserine <=> L-Homocysteine. O-Acetyl-L-homoserine + Thiosulfate + Thioredoxin + H+ <=> L-Homocysteine + Sulfite + Thioredoxin disulfide + Acetate (R02026). Catalysed by cystathionine gamma-synthase: metB; O-acetylhomoserine (thiol)-lyase: metZ.
  Nicotinamide-beta-riboside <=> Nicotinamide D-ribonucleotide. Nicotinamide D-ribonucleotide + H2O <=> Nicotinamide-beta-riboside + Orthophosphate (R02323, EC 3.1.3.5). Catalysed by 5'-nucleotidase: yhcR1, yhcR2; 5'-nucleotidase: nagD.
  Nicotinamide D-ribonucleotide <=> NAD+. NAD+ + H2O <=> AMP + Nicotinamide D-ribonucleotide (R00103, EC 3.6.1.22). Catalysed by NAD+ diphosphatase: nudC.
  Nicotinamide D-ribonucleotide <=> NAD+. ATP + Nicotinamide D-ribonucleotide <=> Diphosphate + NAD+ (R00137, EC 2.7.7.18). Catalysed by nicotinate-nucleotide adenylyltransferase: nadD.
  Nicotinamide D-ribonucleotide <=> Nicotinate D-ribonucleotide. Nicotinamide D-ribonucleotide + H2O <=> Nicotinate D-ribonucleotide + Ammonia (R02322, EC 3.5.1.42). Catalysed by nicotinamide-nucleotide amidase: cinA (CGOTT_07045).
  Deoxyuridine <=> dUMP. dUMP + H2O <=> Deoxyuridine + Orthophosphate (R02102, EC 3.1.3.5). Catalysed by 5'-nucleotidase: yhcR1, yhcR2; 5'-nucleotidase: nagD.
  beta-D-Fructose 6-phosphate <=> alpha-D-Glucose 6-phosphate. alpha-D-Glucose 6-phosphate <=> beta-D-Fructose 6-phosphate (R02740, EC 5.3.1.9). Catalysed by glucose-6-phosphate isomerase: pgi.
  2-Deoxy-D-ribose 5-phosphate <=> Deoxyribose. 2-Deoxy-D-ribose 5-phosphate + ADP <=> Deoxyribose + ATP (R02750, EC 2.7.1.15). Catalysed by ribokinase: rbsK.
  UDP-N-acetylmuramoyl-L-alanine <=> UDP-N-acetylmuramoyl-L-alanyl-D-glutamate. ATP + UDP-N-acetylmuramoyl-L-alanine + D-Glutamate <=> ADP + Orthophosphate + UDP-N-acetylmuramoyl-L-alanyl-D-glutamate (R02783, EC 6.3.2.9). Catalysed by UDP-N-acetylmuramoylalanine--D-glutamate ligase: murD (CGOTT_07865).
  UDP-N-acetylmuramoyl-L-alanyl-gamma-D-glutamyl-L-lysine <=> UDPMurNAc(oyl-L-Ala-D-gamma-Glu-L-Lys-D-Ala-D-Ala). ATP + UDP-N-acetylmuramoyl-L-alanyl-gamma-D-glutamyl-L-lysine + D-Alanyl-D-alanine <=> ADP + Orthophosphate + UDPMurNAc(oyl-L-Ala-D-gamma-Glu-L-Lys-D-Ala-D-Ala) (R04573, EC 6.3.2.10). Catalysed by UDP-N-acetylmuramoyl-tripeptide--D-alanyl-D-alanine ligase: murF.
  UDPMurNAc(oyl-L-Ala-D-gamma-Glu-L-Lys-D-Ala-D-Ala) <=> MurAc(oyl-L-Ala-D-gamma-Glu-L-Lys-D-Ala-D-Ala)-diphospho-undecaprenol. UDPMurNAc(oyl-L-Ala-D-gamma-Glu-L-Lys-D-Ala-D-Ala) + di-trans,poly-cis-Undecaprenyl phosphate <=> UMP + MurAc(oyl-L-Ala-D-gamma-Glu-L-Lys-D-Ala-D-Ala)-diphospho-undecaprenol (R05629, EC 2.7.8.13). Catalysed by phospho-N-acetylmuramoyl-pentapeptide-transferase: mraY.
  MurAc(oyl-L-Ala-D-gamma-Glu-L-Lys-D-Ala-D-Ala)-diphospho-undecaprenol <=> Undecaprenyl-diphospho-N-acetylmuramoyl-(N-acetylglucosamine)-L-alanyl-gamma-D-glutamyl-L-lysyl-D-alanyl-D-alanine. MurAc(oyl-L-Ala-D-gamma-Glu-L-Lys-D-Ala-D-Ala)-diphospho-undecaprenol + UDP-N-acetyl-alpha-D-glucosamine <=> Undecaprenyl-diphospho-N-acetylmuramoyl-(N-acetylglucosamine)-L-alanyl-gamma-D-glutamyl-L-lysyl-D-alanyl-D-alanine + UDP (R05662, EC 2.4.1.227). Catalysed by UDP-N-acetylglucosamine--N-acetylmuramyl-(pentapeptide) pyrophosphoryl-undecaprenol N-acetylglucosamine transferase: murG.
  Undecaprenyl-diphospho-N-acetylmuramoyl-(N-acetylglucosamine)-L-alanyl-gamma-D-glutamyl-L-lysyl-D-alanyl-D-alanine <=> Undecaprenyl-diphospho-N-acetylmuramoyl-(N-acetylglucosamine)-L-alanyl-D-isoglutaminyl-L-lysyl-D-alanyl-D-alanine. ATP + Undecaprenyl-diphospho-N-acetylmuramoyl-(N-acetylglucosamine)-L-alanyl-gamma-D-glutamyl-L-lysyl-D-alanyl-D-alanine + Ammonia <=> ADP + Orthophosphate + Undecaprenyl-diphospho-N-acetylmuramoyl-(N-acetylglucosamine)-L-alanyl-D-isoglutaminyl-L-lysyl-D-alanyl-D-alanine (R05030, EC 6.3.5.13). Catalysed by lipid II isoglutaminyl synthase (glutamine-hydrolysing): CGOTT_00710; lipid II isoglutaminyl synthase (glutamine-hydrolysing): CGOTT_00715.
  XTP <=> Xanthosine 5'-phosphate. XTP + H2O <=> Xanthosine 5'-phosphate + Diphosphate (R02720, EC 3.6.1.66). Catalysed by XTP/dITP diphosphohydrolase: CGOTT_09450.
  Pantetheine <=> Pantetheine 4'-phosphate. ATP + Pantetheine <=> ADP + Pantetheine 4'-phosphate (R02971, EC 2.7.1.33). Catalysed by type I pantothenate kinase: coaA.
  3-Mercaptolactate <=> Mercaptopyruvate. 3-Mercaptolactate + NAD+ <=> Mercaptopyruvate + NADH + H+ (R03104, EC 1.1.1.27). Catalysed by L-lactate dehydrogenase: ldhA.
  UDP-N-acetylmuramoyl-L-alanine <=> UDP-N-acetylmuramate. ATP + UDP-N-acetylmuramate + L-Alanine <=> ADP + Orthophosphate + UDP-N-acetylmuramoyl-L-alanine (R03193, EC 6.3.2.8). Catalysed by UDP-N-acetylmuramate--alanine ligase: murC (CGOTT_07850).
  O-Acetyl-L-homoserine <=> L-Cystathionine. O-Acetyl-L-homoserine + L-Cysteine <=> L-Cystathionine + Acetate (R03217, EC 2.5.1.48). Catalysed by cystathionine gamma-synthase: metB.
  Carbamate <=> Carbamoyl phosphate. ATP + Carbamate <=> ADP + Carbamoyl phosphate (R01395, EC 6.3.5.5). Catalysed by carbamoyl-phosphate synthase large subunit: carB1; carbamoyl-phosphate synthase small subunit: carA.
  D-Allose 6-phosphate <=> D-Allulose 6-phosphate (R09030, EC 5.3.1.6). Catalysed by ribose 5-phosphate isomerase B: rpiB.
  L-Selenocysteine <=> L-Alanine + Hydrogen selenide. L-Selenocysteine + Reduced acceptor <=> Hydrogen selenide + L-Alanine + Acceptor (R03599, EC 4.4.1.16). Catalysed by cysteine desulfurase / selenocysteine lyase: csd (CGOTT_06155).
  Selenophosphoric acid <=> L-Selenocysteinyl-tRNA(Sec). L-Seryl-tRNA(Sec) + Selenophosphoric acid <=> L-Selenocysteinyl-tRNA(Sec) + Orthophosphate (R08219, EC 2.9.1.1). Catalysed by L-seryl-tRNA(Ser) seleniumtransferase: selA (CGOTT_04310).
  Glutaminyl-tRNA <=> L-Glutamyl-tRNA(Gln). Glutaminyl-tRNA + L-Glutamate + Orthophosphate + ADP <=> L-Glutamyl-tRNA(Gln) + L-Glutamine + ATP + H2O (R03905, EC 6.3.5.7). Catalysed by aspartyl-tRNA(Asn)/glutamyl-tRNA(Gln) amidotransferase subunit A: gatA (CGOTT_05070); aspartyl-tRNA(Asn)/glutamyl-tRNA(Gln) amidotransferase subunit B: gatB (CGOTT_05100); aspartyl-tRNA(Asn)/glutamyl-tRNA(Gln) amidotransferase subunit C: gatC (CGOTT_05065).
  O-1-Alk-1-enyl-2-acyl-sn-glycero-3-phosphoethanolamine <=> 1-Alkenyl-2-acylglycerol. O-1-Alk-1-enyl-2-acyl-sn-glycero-3-phosphoethanolamine + H2O <=> 1-Alkenyl-2-acylglycerol + Ethanolamine phosphate (R07381, EC 3.1.4.3). Catalysed by phospholipase C: plcN.
  L-Selenocysteine <=> L-Selenocystathionine. O-Phosphorylhomoserine + L-Selenocysteine <=> L-Selenocystathionine + Orthophosphate (R04944, EC 2.5.1.48). Catalysed by cystathionine gamma-synthase: metB.
  L-Selenocystathionine <=> Selenohomocysteine. L-Selenocystathionine + H2O <=> Selenohomocysteine + Ammonia + Pyruvate (R04941, EC 4.4.1.13). Catalysed by cysteine-S-conjugate beta-lyase: patB.
  Selenohomocysteine <=> L-Selenomethionine. Selenohomocysteine + 5-Methyltetrahydropteroyltri-L-glutamate <=> L-Selenomethionine + Tetrahydropteroyltri-L-glutamate (R09365, EC 2.1.1.14). Catalysed by 5-methyltetrahydropteroyltriglutamate--homocysteine methyltransferase: metE.
  L-Selenomethionine <=> Selenomethionyl-tRNA(Met). ATP + L-Selenomethionine + tRNA(Met) <=> AMP + Diphosphate + Selenomethionyl-tRNA(Met) (R04773, EC 6.1.1.10). Catalysed by methionyl-tRNA synthetase: metG (CGOTT_03695).
  L-Selenocysteine <=> L-Selenocystathionine. O-Succinyl-L-homoserine + L-Selenocysteine <=> L-Selenocystathionine + Succinate (R04946, EC 2.5.1.48). Catalysed by cystathionine gamma-synthase: metB.
  trans-3-Chloroallyl aldehyde <=> trans-3-Chloro-2-propene-1-ol. trans-3-Chloro-2-propene-1-ol + NAD+ <=> trans-3-Chloroallyl aldehyde + NADH + H+ (R05233, EC 1.1.1.1). Catalysed by alcohol dehydrogenase, propanol-preferring: adh.
  cis-3-Chloroallyl aldehyde <=> cis-3-Chloro-2-propene-1-ol. cis-3-Chloro-2-propene-1-ol + NAD+ <=> cis-3-Chloroallyl aldehyde + NADH + H+ (R05234, EC 1.1.1.1). Catalysed by alcohol dehydrogenase, propanol-preferring: adh.
  Propan-2-ol <=> Acetone. Propan-2-ol + NAD+ <=> Acetone + NADH + H+ (R10703, EC 1.1.1.-). Catalysed by alcohol dehydrogenase: yjmD (CGOTT_07980).
  (S)-2-Aminobutanoate <=> 2-Oxobutanoate. (S)-2-Aminobutanoate + 2-Oxoglutarate <=> 2-Oxobutanoate + L-Glutamate (R10991, EC 2.6.1.42). Catalysed by branched-chain amino acid aminotransferase: ilvE.

## Other genes on the map
  atpB (CGOTT_04880): F-type H+-transporting ATPase subunit a [K02108]
  atpF (CGOTT_04890): F-type H+-transporting ATPase subunit b [K02109]
  atpE (CGOTT_04885): F-type H+-transporting ATPase subunit c [K02110]
  atpA (CGOTT_04900): ATP synthase subunit alpha [K02111; EC 7.1.2.2, 7.2.2.1]
  atpD (CGOTT_04910): ATP synthase subunit beta [K02112; EC 7.1.2.2, 7.2.2.1]
  atpH (CGOTT_04895): F-type H+-transporting ATPase subunit delta [K02113]
  atpC (CGOTT_04915): F-type H+-transporting ATPase subunit epsilon [K02114]
  atpG (CGOTT_04905): F-type H+-transporting ATPase subunit gamma [K02115]
  ctaD (CGOTT_09515): Cytochrome c oxidase subunit 1 [K02274; EC 7.1.1.9]
  ctaC (CGOTT_08010): Cytochrome c oxidase subunit 2 precursor [K02275; EC 7.1.1.9]
  ctaE (CGOTT_08000): Cytochrome c oxidase subunit 3 [K02276; EC 7.1.1.9]
  pbpB (CGOTT_07885): Penicillin-binding protein PbpB [K03587; EC 3.4.16.4]
  CGOTT_05850: NADH dehydrogenase-like protein [K03885; EC 1.6.5.9]
  qcrC (CGOTT_07995): Menaquinol-cytochrome c reductase cytochrome c subunit [K03889; EC 7.1.1.8]
  aioB (CGOTT_07990): Arsenite oxidase subunit AioB precursor [K03890; EC 7.1.1.8]
  petB (CGOTT_07985): Cytochrome b6 [K03891; EC 7.1.1.8]
  pbpA (CGOTT_00160): penicillin-binding protein A [K05364]
  dacB1 (CGOTT_02390): D-alanyl-D-alanine carboxypeptidase DacB precursor [K07258; EC 3.4.16.4]
  dacB2 (CGOTT_10130): D-alanyl-D-alanine carboxypeptidase DacB precursor [K07259; EC 3.4.16.4, 3.4.21.-]
  aftA (CGOTT_00450): Arabinofuranosyltransferase AftA [K13686; EC 2.4.2.46]
  ctaF (CGOTT_08005): Cytochrome c oxidase polypeptide 4 [K27109; EC 7.1.1.9]
  lytR (CGOTT_02775): cell wall biosynthesis protein [K27775]

This pathway is Metabolic pathways - Corynebacterium gottingense.
KEGG pathway cgoi01100

## Modules complete in this genome
  Valine/isoleucine biosynthesis, pyruvate => valine / 2-oxobutanoate => isoleucine (M00019)
  Serine biosynthesis, glycerate-3P => serine (M00020)
  Cysteine biosynthesis, serine => cysteine (M00021)
  Tryptophan biosynthesis, chorismate => tryptophan (M00023)
  Tetrahydrofolate biosynthesis, GTP => THF (M00126)
  C10-C20 isoprenoid biosynthesis, bacteria (M00364)
  C10-C20 isoprenoid biosynthesis, archaea (M00365)
  Histidine biosynthesis, PRPP => histidine (M00026)
  Ornithine biosynthesis, glutamate => ornithine (M00028)
  De novo purine biosynthesis, PRPP + glutamine => IMP (M00048)
  Adenine ribonucleotide biosynthesis, IMP => ADP,ATP (M00049)
  Guanine ribonucleotide biosynthesis, IMP => GDP,GTP (M00050)
  Deoxyribonucleotide biosynthesis, ADP/GDP/CDP/UDP => dATP/dGTP/dCTP/dUTP (M00053)
  beta-Oxidation, acyl-CoA synthesis (M00086)
  C1-unit interconversion, prokaryotes (M00140)
  Histidine degradation, histidine => N-formiminoglutamate => glutamate (M00045)
  Citrate cycle, first carbon oxidation, oxaloacetate => 2-oxoglutarate (M00010)
  Citrate cycle, second carbon oxidation, 2-oxoglutarate => oxaloacetate (M00011)
  Glycolysis, core module involving three-carbon compounds (M00002)
  Gluconeogenesis, oxaloacetate => fructose-6P (M00003)
  Pentose phosphate pathway (Pentose phosphate cycle) (M00004)
  PRPP biosynthesis, ribose-5P => PRPP (M00005)
  Pentose phosphate pathway, oxidative phase, glucose-6P => ribulose-5P (M00006)
  Glycolysis (Embden-Meyerhof pathway), glucose => pyruvate (M00001)
  Pentose phosphate pathway, non-oxidative phase, fructose-6P => ribose-5P (M00007)
  Proline biosynthesis, glutamate => proline (M00015)
  Lysine biosynthesis, succinyl-DAP pathway, aspartate => lysine (M00016)
  Methionine biosynthesis, aspartate => homoserine => methionine (M00017)
  Threonine biosynthesis, aspartate => homoserine => threonine (M00018)
  Coenzyme A biosynthesis, pantothenate => CoA (M00120)
  Biotin biosynthesis, pimeloyl-ACP/CoA => biotin (M00123)
  C5 isoprenoid biosynthesis, non-mevalonate pathway (M00096)
  Cytochrome bc1 complex respiratory unit (M00151)
  Cytochrome c oxidase, prokaryotes (M00155)
  UDP-Glc biosynthesis, Glc => UDP-Glc (M00549)
  Glycine cleavage system (M00621)
  Isoleucine biosynthesis, threonine => 2-oxobutanoate => isoleucine (M00570)
  F-type ATPase, prokaryotes and chloroplasts (M00157)
  Biotin biosynthesis, BioW pathway, pimelate => pimeloyl-CoA => biotin (M00577)
  Phosphate acetyltransferase-acetate kinase pathway, acetyl-CoA => acetate (M00579)
  Leucine biosynthesis, 2-oxoisovalerate => 2-oxoisocaproate (M00432)
  Fatty acid biosynthesis, elongation (M00083)
  CAM (Crassulacean acid metabolism), dark (M00168)
  Pyruvate oxidation, pyruvate => acetyl-CoA (M00307)
  Arginine biosynthesis, ornithine => arginine (M00844)
  dTDP-L-Rha biosynthesis, Glc-1P => dTDP-L-Rha (M00793)
  Lipoic acid biosynthesis, plants and bacteria, octanoyl-ACP => dihydrolipoyl-E2/H (M00881)
  Pyrimidine deoxyribonucleotide biosynthesis, UDP => dTTP (M00938)
  Heme biosynthesis, bacteria, glutamyl-tRNA => coproporphyrin III => heme (M00926)
  UDP-GlcNAc biosynthesis, prokaryotes, Fru-6P => UDP-GlcNAc (M00909)
  UDP-MurNAc biosynthesis, Fru-6P => UDP-MurNAc (M00995)
  Galactofuranan biosynthesis, decaprenyl phosphate + UDP-GlcNAc (+ dTDP-Rha/UDP-Galf) => GL-5 (M00888)
  UDP-ManNAcA biosynthesis, UDP-GlcNAc => UDP-ManNAcA (M01014)
  Mycolic acid biosynthesis, meromycolic acid + alpha-carboxyacyl-CoA + trehalose => TMM => TDM/mAGP/GMM (M00887)
  UDP-Galf biosynthesis, UDP-Glc => UDP-Galf (M01004)
  Methylcitrate cycle (M00982)
  GDP-Man biosynthesis, Fru-6P => GDP-Man (M01000)
